Cardiolipin Biosynthesis CL(i-12:0/i-19:0/i-16:0/i-14:0) (SMP0053512, PW054420)

Organism: Homo sapiens
Category: Disease

Description:
Cardiolipin (CL) is an important component of the inner mitochondrial membrane where it constitutes about 20% of the total lipid composition. It is essential for the optimal function of numerous enzymes that are involved in mitochondrial energy metabolism. (Wikipedia) Cardiolipin biosynthesis occurs mainly in the mitochondria, but there also exists an alternative synthesis route for CDP-diacylglycerol that takes place in the endoplasmic reticulum. This second route may supplement this pathway. All membrane-localized enzymes are coloured dark green in the image. First, dihydroxyacetone phosphate (or glycerone phosphate) from glycolysis is used by the cytosolic enzyme glycerol-3-phosphate dehydrogenase [NAD(+)] to synthesize sn-glycerol 3-phosphate. Second, the mitochondrial outer membrane enzyme glycerol-3-phosphate acyltransferase esterifies an acyl-group to the sn-1 position of sn-glycerol 3-phosphate to form 1-acyl-sn-glycerol 3-phosphate (lysophosphatidic acid or LPA). Third, the enzyme 1-acyl-sn-glycerol-3-phosphate acyltransferase converts LPA into phosphatidic acid (PA or 1,2-diacyl-sn-glycerol 3-phosphate) by esterifying an acyl-group to the sn-2 position of the glycerol backbone. PA is then transferred to the inner mitochondrial membrane to continue cardiolipin synthesis. Fourth, magnesium-dependent phosphatidate cytidylyltransferase catalyzes the conversion of PA into CDP-diacylglycerol. Fifth, CDP-diacylglycerol--glycerol-3-phosphate 3-phosphatidyltransferase synthesizes phosphatidylglycerophosphate (PGP). Sixth, phosphatidylglycerophosphatase and protein-tyrosine phosphatase dephosphorylates PGP to form phosphatidylglycerol (PG). Last, cardiolipin synthase catalyzes the synthesis of cardiolipin by transferring a phosphatidyl group from a second CDP-diacylglycerol to PG. It requires a divalent metal cation cofactor. Newly synthesized cardiolipins undergo remodeling, a process carried out by the enzyme tafazzin. A mutated tafazzin gene disrupts this post-synthetic remodeling and causes Barth syndrome (BTHS), an X-linked human disease (PMID: 16973164). BTHS patients seem to lack acyl specificity and consequently, many potential cardiolipin species can exist (PMID: 16226238).

Reactions:
1. NADH + Dihydroxyacetone phosphate + Hydrogen Ion => NAD + Glycerol 3-phosphate; enzyme: Glycerol-3-phosphate dehydrogenase [NAD(+)], cytoplasmic (GPD1)
2. Isododecanoyl-CoA + Glycerol 3-phosphate => Coenzyme A + LPA(i-12:0/0:0); enzyme: Glycerol-3-phosphate acyltransferase 1, mitochondrial (GPAM)
3. LPA(i-12:0/0:0) + Isononadecanoyl-CoA => Coenzyme A + PA(i-12:0/i-19:0); enzyme: 1-acyl-sn-glycerol-3-phosphate acyltransferase epsilon (AGPAT5)
4. Cytidine triphosphate + PA(i-12:0/i-19:0) => CDP-DG(i-12:0/i-19:0) + Pyrophosphate; enzyme: Phosphatidate cytidylyltransferase 2 (CDS2); EC 2.7.7.41
5. CDP-DG(i-12:0/i-19:0) + Glycerol 3-phosphate => Cytidine monophosphate + PGP(i-12:0/i-19:0); enzyme: CDP-diacylglycerol--glycerol-3-phosphate 3-phosphatidyltransferase, mitochondrial (PGS1); EC 2.7.8.5
6. Water + PGP(i-12:0/i-19:0) => PG(i-12:0/i-19:0) + Phosphate; enzyme: Phosphatidylglycerophosphatase and protein-tyrosine phosphatase 1 (PTPMT1)
7. CDP-DG(i-16:0/i-14:0) + PG(i-12:0/i-19:0) => Cytidine monophosphate + CL(i-12:0/i-19:0/i-16:0/i-14:0); enzyme: Cardiolipin synthase (CRLS1)

Linked pathways:
Glycolysis via Dihydroxyacetone phosphate

Proteins:
Phosphatidate cytidylyltransferase 2 (CDS2, O95674); Cardiolipin synthase (CRLS1, Q9UJA2); CDP-diacylglycerol--glycerol-3-phosphate 3-phosphatidyltransferase, mitochondrial (PGS1, Q32NB8); Glycerol-3-phosphate acyltransferase 1, mitochondrial (GPAM, Q9HCL2); Glycerol-3-phosphate dehydrogenase [NAD(+)], cytoplasmic (GPD1, P21695); Phosphatidylglycerophosphatase and protein-tyrosine phosphatase 1 (PTPMT1, Q8WUK0); 1-acyl-sn-glycerol-3-phosphate acyltransferase epsilon (AGPAT5, Q9NUQ2)

Metabolites:
CDP-DG(i-12:0/i-19:0); CDP-DG(i-16:0/i-14:0); CL(i-12:0/i-19:0/i-16:0/i-14:0); Coenzyme A; Cytidine monophosphate; Cytidine triphosphate; Dihydroxyacetone phosphate; Glycerol 3-phosphate; Hydrogen Ion; Isododecanoyl-CoA; Isononadecanoyl-CoA; LPA(i-12:0/0:0); NAD; NADH; PA(i-12:0/i-19:0); PG(i-12:0/i-19:0); PGP(i-12:0/i-19:0); Phosphate; Pyrophosphate; Water

References:
PMID 16678169, PMID 21173190, PMID 22409430, PMID 18238778, PMID 16460752, PMID 24549054, PMID 7772607, PMID 14702039, PMID 17974005